Selenocompound metabolism in Thermus oshimai JL-2
Subsystem of Path2Models BMID000000142676, a genome-scale metabolic model of Thermus oshimai JL-2. It holds 8 reactions and 8 genes.
The model assigns no subsystems; reactions are grouped by the KEGG pathway of their KEGG reaction, so a group may be only a fragment of its pathway. Arrows are two-way because the pipeline did not curate directions.

reaction | equation | compartment | EC | gene rule | PMID
Hydrogen selenide:NADP+ oxidoreductase | 2 H(+) + 3 H2O + 3 NADP(+) + hydrogen selenide ⇌ 5 H(+) + selenous acid + 3 NADPH | intracellular | 1.8.1.2, 1.8.1.9 | trxB [Theos_0221] or THEOS_RS06150 [Theos_1232] or THEOS_RS09100 [Theos_1838] | -
L-selenocysteine selenide-lyase (L-alanine-forming) | H(+) + L-alanine zwitterion + an oxidized electron acceptor + hydrogen selenide ⇌ AH2 + L-selenocysteine zwitterion | intracellular | 4.4.1.16 | THEOS_RS00445 [Theos_0086] | -
ATP:selenate adenylyltransferase | 2 H(+) + selenic acid + ATP ⇌ 2 H(+) + diphosphate(3-) + adenosine 5'-phosphoselenate | intracellular | 2.7.7.4 | THEOS_RS11425 [Theos_2304] | -
Selenomethionine:tRNAMet ligase (AMP-forming) | diphosphate(3-) + AMP + Sem-tRNA(Met) ⇌ L-selenomethionine + ATP + tRNA(Met) | intracellular | 6.1.1.10 | metG [Theos_0858] | -
5-methyltetrahydropteroyltri-L-glutamate:L-selenohomocysteine Se-methyltransferase | 5 H(+) + L-selenomethionine + tetrahydropteroyltri-L-glutamate(4-) ⇌ 5 H(+) + selenohomocysteine + 5-methyltetrahydropteroyltri-L-glutamate(4-) | intracellular | 2.1.1.13, 2.1.1.14 | metH [Theos_1344] | -
Selenocystathionine L-homocysteine-lyase (deaminating) | 2 H(+) + NH4(+) + pyruvate + selenohomocysteine ⇌ 2 H(+) + L-selenocystathionine + H2O | intracellular | 4.4.1.8 | THEOS_RS02050 [Theos_0412] | -
Se-methyl-L-selenocysteine methaneselenol-lyase (deaminating; pyruvate-forming) | H2O + Se-methyl-L-selenocysteine zwitterion ⇌ NH4(+) + pyruvate + methylselenol | intracellular | 4.4.1.16 | THEOS_RS00445 [Theos_0086] | -
methaneselenol:NADP+ oxidoreductase | 2 H2O + 2 NADP(+) + methylselenol ⇌ 2 H(+) + Methylselenic acid + 2 NADPH | intracellular | 1.8.1.9 | trxB [Theos_0221] or THEOS_RS06150 [Theos_1232] or THEOS_RS09100 [Theos_1838] | -

Genes: trxB, THEOS_RS06150, THEOS_RS09100, metG, THEOS_RS00445, THEOS_RS11425, THEOS_RS02050, metH